A KEGG organism pathway
Organism: Mycoplasma feriruminatoris (Prokaryotes > Bacteria > Mycoplasmatota > Mycoplasma)
Derived from the reference map by orthology, which does not show that the pathway is active here.

Reaction sequence 1 (genes listed for only part of it):
1) IMP => N6-(1,2-Dicarboxyethyl)-AMP. GTP + IMP + L-Aspartate <=> GDP + Orthophosphate + N6-(1,2-Dicarboxyethyl)-AMP (R01135, EC 6.3.4.4). Catalysed by adenylosuccinate synthase: purA (D500_00750).
2) N6-(1,2-Dicarboxyethyl)-AMP => AMP. N6-(1,2-Dicarboxyethyl)-AMP <=> Fumarate + AMP (R01083, EC 4.3.2.2). Catalysed by adenylosuccinate lyase: purB (D500_00749).
3) AMP => ADP. ATP + AMP <=> 2 ADP (R00127, EC 2.7.4.3). Catalysed by adenylate kinase: D500_00235.
4) ADP => ATP. Reaction R00331. No gene is listed for this step.

Reaction sequence 2 (genes listed for only part of it):
1) UMP <=> UDP. ATP + UMP <=> ADP + UDP (R00158, EC 2.7.4.22). Catalysed by uridylate kinase: pyrH (D500_00360).
2) UDP <=> UTP. Reaction R00156. No gene is listed for this step.
3) UTP => CTP. ATP + UTP + Ammonia <=> ADP + Orthophosphate + CTP (R00571, EC 6.3.4.2). Catalysed by CTP synthase: pyrG (D500_00123). Alternatively: ATP + UTP + L-Glutamine + H2O <=> ADP + Orthophosphate + CTP + L-Glutamate (R00573, EC 6.3.4.2). Catalysed by CTP synthase: pyrG.
4) CTP <=> CDP. Reaction R00570. No gene is listed for this step.

Reaction sequence 3 (genes listed for only part of it):
1) Tetrahydrofolate => 5,10-Methylenetetrahydrofolate. 5,10-Methylenetetrahydrofolate + Glycine + H2O <=> Tetrahydrofolate + L-Serine (R00945, EC 2.1.2.1). Catalysed by glycine hydroxymethyltransferase: glyA (D500_00780).
2) 5,10-Methylenetetrahydrofolate <=> 5,10-Methenyltetrahydrofolate. 5,10-Methylenetetrahydrofolate + NADP+ <=> 5,10-Methenyltetrahydrofolate + NADPH (R01220, EC 1.5.1.5). Catalysed by methylenetetrahydrofolate dehydrogenase (NADP+) / methenyltetrahydrofolate cyclohydrolase: folD (D500_00204).
3) 5,10-Methenyltetrahydrofolate <=> 10-Formyltetrahydrofolate. 5,10-Methenyltetrahydrofolate + H2O <=> 10-Formyltetrahydrofolate + H+ (R01655, EC 3.5.4.9). Catalysed by methylenetetrahydrofolate dehydrogenase (NADP+) / methenyltetrahydrofolate cyclohydrolase: folD.
4) 10-Formyltetrahydrofolate => Tetrahydrofolate. Reaction R00943. No gene is listed for this step.

Further reactions:
  L-Glutamate => L-Glutamyl-tRNA(Glu). tRNA(Glu) + L-Glutamate + ATP <=> L-Glutamyl-tRNA(Glu) + Diphosphate + AMP (R05578, EC 6.1.1.24). Catalysed by nondiscriminating glutamyl-tRNA synthetase: gltX (D500_00120).
  5-Amino-6-(5'-phospho-D-ribitylamino)uracil => 5-Amino-6-(1-D-ribitylamino)uracil. 5-Amino-6-(5'-phospho-D-ribitylamino)uracil + H2O <=> 5-Amino-6-(1-D-ribitylamino)uracil + Orthophosphate (R07280, EC 3.1.3.104). Catalysed by 5-amino-6-(5-phospho-D-ribitylamino)uracil phosphatase: D500_00726.
  Riboflavin => FMN. ATP + Riboflavin <=> ADP + FMN (R00549, EC 2.7.1.26). Catalysed by riboflavin kinase / FMN adenylyltransferase: D500_00102, D500_00615.
  FMN => FAD. ATP + FMN <=> Diphosphate + FAD (R00161, EC 2.7.7.2). Catalysed by riboflavin kinase / FMN adenylyltransferase: D500_00102, D500_00615.
  Adenylyl-[sulfur-carrier protein] => Thiocarboxy-[sulfur-carrier protein]. [Enzyme]-S-sulfanylcysteine + Adenylyl-[sulfur-carrier protein] + Reduced acceptor <=> AMP + Thiocarboxy-[sulfur-carrier protein] + [Enzyme]-cysteine + Acceptor (R07461, EC 2.8.1.4). Catalysed by tRNA uracil 4-sulfurtransferase: thiI (D500_00665).
  Nicotinate D-ribonucleotide => Deamino-NAD+. ATP + Nicotinate D-ribonucleotide <=> Diphosphate + Deamino-NAD+ (R03005, EC 2.7.7.18). Catalysed by nicotinate-nucleotide adenylyltransferase: nadD (D500_00528).
  Deamino-NAD+ => NAD+. ATP + Deamino-NAD+ + Ammonia <=> AMP + Diphosphate + NAD+ (R00189, EC 6.3.1.5). Catalysed by NAD+ synthase: D500_00530.
  D-Fructose 6-phosphate => D-Mannose 6-phosphate. D-Mannose 6-phosphate <=> D-Fructose 6-phosphate (R00772, EC 5.3.1.8). Catalysed by mannose-6-phosphate isomerase: manA (D500_00473).
  Dihydropteroate => Dihydrofolate. ATP + Dihydropteroate + L-Glutamate <=> ADP + Orthophosphate + Dihydrofolate (R02237, EC 6.3.2.12, 6.3.2.17). Catalysed by dihydrofolate synthase / folylpolyglutamate synthase: folC (D500_00085).
  D-Glucose 1-phosphate => UDP-glucose. UTP + D-Glucose 1-phosphate <=> Diphosphate + UDP-glucose (R00289, EC 2.7.7.9). Catalysed by UTP--glucose-1-phosphate uridylyltransferase: galU1 (D500_00107), galU2 (D500_00791).
  Pantetheine 4'-phosphate => Dephospho-CoA. ATP + Pantetheine 4'-phosphate <=> Diphosphate + Dephospho-CoA (R03035, EC 2.7.7.3). Catalysed by pantetheine-phosphate adenylyltransferase: coaD (D500_00673).
  Thiamine => Thiamin diphosphate. ATP + Thiamine <=> AMP + Thiamin diphosphate (R00619, EC 2.7.6.2). Catalysed by thiamine pyrophosphokinase: D500_00640.
  Dephospho-CoA => CoA. ATP + Dephospho-CoA <=> ADP + CoA (R00130, EC 2.7.1.24). Catalysed by dephospho-CoA kinase: coaE (D500_00095).
  NAD+ => NADP+. ATP + NAD+ <=> ADP + NADP+ (R00104, EC 2.7.1.23). Catalysed by NAD+ kinase: D500_00642.
  Tetrahydrofolate <=> THF-L-glutamate. ATP + Tetrahydrofolate + L-Glutamate <=> ADP + Orthophosphate + THF-L-glutamate (R00942, EC 6.3.2.17). Catalysed by dihydrofolate synthase / folylpolyglutamate synthase: folC.
  Enzyme N6-(dihydrolipoyl)lysine <=> Enzyme N6-(lipoyl)lysine. Enzyme N6-(dihydrolipoyl)lysine + NAD+ <=> Enzyme N6-(lipoyl)lysine + NADH + H+ (R07618, EC 1.8.1.4). Catalysed by dihydrolipoyl dehydrogenase: D500_00411, lpdA (D500_00677).
  L-Methionine => S-Adenosyl-L-methionine. Orthophosphate + Diphosphate + S-Adenosyl-L-methionine <=> ATP + L-Methionine + H2O (R00177, EC 2.5.1.6). Catalysed by S-adenosylmethionine synthetase: metK (D500_00476).
  Nicotinamide => Nicotinate. Nicotinamide + H2O <=> Nicotinate + Ammonia (R01268, EC 3.5.1.19). Catalysed by nicotinamidase/pyrazinamidase: D500_00901.
  Nicotinate => Nicotinate D-ribonucleotide. Nicotinate D-ribonucleotide + Diphosphate + ADP + Orthophosphate <=> Nicotinate + 5-Phospho-alpha-D-ribose 1-diphosphate + ATP + H2O + H+ (R01724, EC 6.3.4.21). Catalysed by nicotinate phosphoribosyltransferase: D500_00273.
  Octanoic acid => [Lipoyl-carrier protein E2]-N6-octanoyl-L-lysine. ATP + Octanoic acid + Lipoyl-carrier protein E2 <=> [Lipoyl-carrier protein E2]-N6-octanoyl-L-lysine + AMP + Diphosphate (R12429, EC 6.3.1.20). Catalysed by lipoate---protein ligase: D500_00437, D500_00681.
  THF-polyglutamate <=> THF-polyglutamate. ATP + THF-polyglutamate(n) + L-Glutamate <=> ADP + Orthophosphate + THF-polyglutamate(n+1) (R04241, EC 6.3.2.17). Catalysed by dihydrofolate synthase / folylpolyglutamate synthase: folC.

The pathway described above: Biosynthesis of cofactors - Mycoplasma feriruminatoris
KEGG pathway mfer01240
Class: Pathway map
